A KEGG organism pathway
Organism: Erwinia amylovora CFBP1430 (Prokaryotes > Bacteria > Enterobacteria > Erwinia)
Genes are placed on KEGG's reference pathway by orthology. The organism may not use every step.

Reactions:
* L-Selenocysteine => L-Alanine + Hydrogen selenide. L-Selenocysteine + Reduced acceptor <=> Hydrogen selenide + L-Alanine + Acceptor (R03599, EC 4.4.1.16). Catalysed by cysteine desulfurase / selenocysteine lyase: sufS (EAMY_1679).
* L-Seryl-tRNA(Sec) + Selenophosphoric acid => L-Selenocysteinyl-tRNA(Sec). L-Seryl-tRNA(Sec) + Selenophosphoric acid <=> L-Selenocysteinyl-tRNA(Sec) + Orthophosphate (R08219, EC 2.9.1.1). Catalysed by L-seryl-tRNA(Ser) seleniumtransferase: selA (EAMY_3120).
* Selenate => Adenylyl selenate. ATP + Selenate <=> Diphosphate + Adenylyl selenate (R04929, EC 2.7.7.4). Catalysed by sulfate adenylyltransferase subunit 1: cysN (EAMY_0754); sulfate adenylyltransferase subunit 2: cysD (EAMY_0753).
* L-Selenocysteine => L-Selenocystathionine. O-Phosphorylhomoserine + L-Selenocysteine <=> L-Selenocystathionine + Orthophosphate (R04944, EC 2.5.1.48). Catalysed by cystathionine gamma-synthase: metB (EAMY_0138).
* L-Selenocystathionine => Selenohomocysteine. L-Selenocystathionine + H2O <=> Selenohomocysteine + Ammonia + Pyruvate (R04941, EC 4.4.1.13). Catalysed by cysteine-S-conjugate beta-lyase: metC (EAMY_0468); cysteine-S-conjugate beta-lyase: patB (EAMY_2079).
* Selenohomocysteine => L-Selenomethionine. Selenohomocysteine + 5-Methyltetrahydropteroyltri-L-glutamate <=> L-Selenomethionine + Tetrahydropteroyltri-L-glutamate (R09365, EC 2.1.1.14). Catalysed by 5-methyltetrahydropteroyltriglutamate--homocysteine methyltransferase: metE (EAMY_0208).
* L-Selenomethionine => Methaneselenol. L-Selenomethionine + H2O <=> Methaneselenol + Ammonia + 2-Oxobutanoate (R04770, EC 4.4.1.11). Catalysed by methionine-gamma-lyase: mdeA3 (EAMY_2799).
* L-Selenomethionine => Selenomethionyl-tRNA(Met). ATP + L-Selenomethionine + tRNA(Met) <=> AMP + Diphosphate + Selenomethionyl-tRNA(Met) (R04773, EC 6.1.1.10). Catalysed by methionyl-tRNA synthetase: metG (EAMY_2279).
* L-Selenocysteine => L-Selenocystathionine. O-Succinyl-L-homoserine + L-Selenocysteine <=> L-Selenocystathionine + Succinate (R04946, EC 2.5.1.48). Catalysed by cystathionine gamma-synthase: metB.
* Selenite => Hydrogen selenide. Hydrogen selenide + 3 NADP+ + 3 H2O <=> Selenite + 3 NADPH + 5 H+ (R03596, EC 1.8.1.9). Catalysed by thioredoxin reductase (NADPH): trxB (EAMY_1331).
* Methylselenic acid => Methaneselenol. 2 NADPH + 2 H+ + Methylselenic acid <=> 2 NADP+ + 2 H2O + Methaneselenol (R09372, EC 1.8.1.9). Catalysed by thioredoxin reductase (NADPH): trxB.

The pathway described above: Selenocompound metabolism - Erwinia amylovora CFBP1430
KEGG pathway eam00450
Class: Metabolism > Metabolism of other amino acids
